One subsystem of Achromobacter xylosoxidans GCA_000165835.1 (cristalzucsd/Achromobacter_xylosoxidans), a genome-scale metabolic model of Achromobacter xylosoxidans: 6 reactions and 12 genes.
The model file names no subsystems; reactions are grouped by the subsystem or pathway that their identifiers have in BiGG, VMH, KEGG or MetaCyc, so a group may be only a fragment of its pathway.

1. Glutaminase, EC 6.3.5.2, 4.3.3.6, 6.3.5.5, 1.4.7.1, 6.3.5.4, 3.5.1.2, 6.3.4.2, 1.4.1.13, 3.5.1.38
   H2O + L-Glutamine -> Ammonium + L-Glutamate  (periplasm)
   Genes: (G_ADP13566__46__1 and G_ADP13567__46__1) or G_ADP15278__46__1 or G_ADP14946__46__1 or G_ADP17054__46__1 or G_ADP18299__46__1 or G_ADP18300__46__1 or G_ADP18911__46__1

2. Glutaminase, EC 6.3.5.2, 4.3.3.6, 6.3.5.5, 1.4.7.1, 6.3.5.4, 3.5.1.2, 6.3.4.2, 1.4.1.13, 3.5.1.38
   L-Glutamine + H2O -> Ammonium + L-Glutamate  (cytoplasm)
   Genes: (G_ADP13566__46__1 and G_ADP13567__46__1) or G_ADP15278__46__1 or G_ADP14946__46__1 or G_ADP17054__46__1 or G_ADP18299__46__1 or G_ADP18300__46__1 or G_ADP18911__46__1

3. Glutamate Decarboxylase, EC 4.1.1.15
   H+ + L-Glutamate -> 4-Aminobutanoate + CO2  (cytoplasm)
   Genes: G_ADP15070__46__1

4. Glutamate dehydrogenase (NADP), EC 1.4.1.13, 1.4.1.3, 1.4.1.4
   NADP+ + L-Glutamate + H2O <-> 2-Oxoglutarate + H+ + Ammonium + NADPH  (cytoplasm)
   Genes: G_ADP19469__46__1 or G_ADP16177__46__1 or (G_ADP13566__46__1 and G_ADP13567__46__1)

5. Glutamate synthase (NADPH), EC 1.4.1.13
   2-Oxoglutarate + H+ + L-Glutamine + NADPH -> NADP+ + 2 L-Glutamate  (cytoplasm)
   Genes: G_ADP13566__46__1 and G_ADP13567__46__1

6. Glutamine synthetase, EC 6.3.1.2
   Ammonium + ATP + L-Glutamate -> H+ + ADP + Phosphate + L-Glutamine  (cytoplasm)
   Genes: G_ADP16667__46__1

Genes: G_ADP13566__46__1, G_ADP13567__46__1, G_ADP15278__46__1, G_ADP14946__46__1, G_ADP17054__46__1, G_ADP18299__46__1, G_ADP18300__46__1, G_ADP18911__46__1, G_ADP15070__46__1, G_ADP19469__46__1, G_ADP16177__46__1, G_ADP16667__46__1

Subsystem: Glutamate metabolism